One subsystem of target_model_Cluster24_nrps (kaist-sbml/gem), a genome-scale metabolic model of an organism or community that the file does not name: 4 reactions and 10 genes.

1. succinyl-CoA:acetyl-CoA C-acyltransferase;
   CoA + 3-Oxoadipyl-CoA ⇌ Acetyl-CoA + Succinyl-CoA  (cytoplasm)
   Genes: SVEN_RS09860

2. 2-phenylacetamide amidohydrolase
   H2O + 2-phenylacetamide ⇌ Ammonium + Phenylacetic acid  (cytoplasm)
   Genes: SVEN_RS28565

3. (3S)-3-hydroxyacyl-CoA hydro-lyase
   5-Carboxy-2-pentenoyl-CoA + H2O ⇌ (3S)-3-Hydroxyadipyl-CoA  (cytoplasm)
   Genes: SVEN_RS28785 or SVEN_RS02310 or SVEN_RS27670 or SVEN_RS15340 or SVEN_RS08145 or SVEN_RS01330 or SVEN_RS00115

4. L-phenylalanine carboxy-lyase (phenylethylamine-forming)
   L-Phenylalanine + H+ ⇌ CO2 + phenylethylamine  (cytoplasm)
   Genes: SVEN_RS03080

Subsystem: Phenylalanine metabolism